Phosphatidylethanolamine Biosynthesis PE(20:3(8Z,11Z,14Z)/18:2(9Z,12Z)) (PW152332)

Organism: Bos taurus
Category: Metabolic
Propagated by homology from PW016399

Description
Phosphatidylethanolamines (PE) are a class of phospholipids that incorporate a phosphoric acid headgroup into a diacylglycerol backbone. They are the second most abundant phospholipid in eukaryotic cell membranes, and contrary to phosphatidylcholine, it is concentrated with phosphatidylserine in the cell membrane's inner leaflet. In Homo sapiens, there exist two phosphatidylethanolamine biosynthesis pathways. In the visualization, all enzymes that are dark green in colour are membrane-localized. The first pathway synthesizes phosphatidylethanolamine from ethanolamine via the Kennedy pathway. First, the cytosol-localized enzyme choline/ethanolamine kinase catalyzes the conversion of choline into phosphocholine. Second, choline-phosphate cytidylyltransferase, localized to the endoplasmic reticulum membrane, catalyzes the conversion of phosphocholine to CDP-choline. Last, choline/ethanolaminephosphotransferase catalyzes phosphatidylcholine biosynthesis from CDP-choline. It requires either magnesium or manganese ions as cofactors. Phosphatidylethanolamine is also synthesized from phosphatidylserine at the mitochondrial inner membrane by phosphatidylserine decarboxylase. Phosphatidylserine, itself, is synthesized using a base-exchange reaction with phosphatidylcholine. This reaction is catalyzed by phosphatidylserine synthase which is located in the endoplasmic reticulum membrane.

Proteins
Ethanolamine-phosphate cytidylyltransferase (PCYT2, Q5EA75)

Metabolites
Adenosine diphosphate; Adenosine triphosphate; Carbon dioxide; CDP-ethanolamine; Choline; Cytidine monophosphate; Cytidine triphosphate; DG(20:3(8Z,11Z,14Z)/18:2(9Z,12Z)/0:0); Ethanolamine; Hydrogen Ion; L-Serine; O-Phosphoethanolamine; PC(20:3(8Z,11Z,14Z)/18:2(9Z,12Z)); PE(20:3(8Z,11Z,14Z)/18:2(9Z,12Z)); Phosphatidylcholine; PS(20:3(8Z,11Z,14Z)/18:2(9Z,12Z)); Pyrophosphate

Reactions among these elements
1. Ethanolamine + Adenosine triphosphate => O-Phosphoethanolamine + Adenosine diphosphate + Hydrogen Ion; catalyst: Choline/ethanolamine kinase
2. Cytidine triphosphate + O-Phosphoethanolamine => Pyrophosphate + CDP-ethanolamine; catalyst: Ethanolamine-phosphate cytidylyltransferase (PCYT2)
3. CDP-ethanolamine + DG(20:3(8Z,11Z,14Z)/18:2(9Z,12Z)/0:0) => Cytidine monophosphate + PE(20:3(8Z,11Z,14Z)/18:2(9Z,12Z)); catalyst: Choline/ethanolaminephosphotransferase
4. PC(20:3(8Z,11Z,14Z)/18:2(9Z,12Z)) + L-Serine => Choline + PS(20:3(8Z,11Z,14Z)/18:2(9Z,12Z)); catalyst: Phosphatidylserine synthase
5. PS(20:3(8Z,11Z,14Z)/18:2(9Z,12Z)) => PE(20:3(8Z,11Z,14Z)/18:2(9Z,12Z)) + Carbon dioxide; catalyst: Phosphatidylserine decarboxylase